One subsystem of AGORA2 Eubacterium limosum KIST612, a genome-scale metabolic model of Eubacterium limosum KIST612, version 2.01: 10 reactions and 16 genes.

- 2 Acetyl-CoA <-> Acetoacetyl-CoA + CoA in the cytosol. Acetyl Coenzyme A C-Acetyltransferase (EC 2.3.1.9), encoded by g.3647.peg.3511 or g.3647.peg.3511.
- chorismate + L-glutamine -> anthranilate + L-glutamate + H+ + Pyruvate in the cytosol. anthranilate synthase (EC 4.1.3.27), encoded by 903814.3.1532_1.peg or 903814.3.1533_2.peg or 903814.3.1534_2.peg.
- anthranilate + 5-Phospho-alpha-D-ribose 1-diphosphate -> Diphosphate + N-(5-Phospho-D-ribosyl)anthranilate in the cytosol. anthranilate phosphoribosyltransferase (EC 2.4.2.18), encoded by 903814.3.1535_5.peg.
- N-(5-Phospho-D-ribosyl)anthranilate <-> 1-(2-Carboxyphenylamino)-1-deoxy-D-ribulose 5-phosphate in the cytosol. phosphoribosylanthranilate isomerase (EC 5.3.1.24), encoded by 903814.3.1537_6.peg.
- 1-(2-Carboxyphenylamino)-1-deoxy-D-ribulose 5-phosphate + H+ -> C-(3-Indolyl)-glycerol 3-phosphate + CO2 + H2O in the cytosol. indole-3-glycerol-phosphate synthase (EC 4.1.1.48), encoded by 903814.3.1536_9.peg.
- C-(3-Indolyl)-glycerol 3-phosphate + L-serine -> Glyceraldehyde 3-phosphate + H2O + L-tryptophan in the cytosol. tryptophan synthase (indoleglycerol phosphate) (EC 4.2.1.20), encoded by 903814.3.1538_11.peg or 903814.3.1540_10.peg or 903814.3.2773_12.peg.
- 2-Oxoglutarate + L-tryptophan <-> L-glutamate + Indolepyruvate in the cytosol. tryptophan transaminase (EC 2.6.1.27), encoded by 903814.3.peg.336.
- C-(3-Indolyl)-glycerol 3-phosphate -> Glyceraldehyde 3-phosphate + Indole in the cytosol. tryptophan synthase (indoleglycerol phosphate) (EC 4.1.2.8, 4.2.1.20), encoded by 903814.3.peg.1538 or 903814.3.peg.1540.
- Indole + L-serine -> H2O + L-tryptophan in the cytosol. tryptophan synthase (indole) (EC 4.2.1.122, 4.2.1.20), encoded by 903814.3.peg.1538 or 903814.3.peg.1540.
- chorismate + Ammonium -> anthranilate + H2O + H+ + Pyruvate in the cytosol. anthranilate synthase 2 (EC 4.1.3.27), encoded by 903814.3.peg.1532 or 903814.3.peg.1533 or 903814.3.peg.1534.

Subsystem: Tryptophan metabolism